Biosynthesis of amino acids - Chlamydia psittaci 08DC60
KEGG pathway cht01230
Organism: Chlamydia psittaci 08DC60 (Prokaryotes > Bacteria > Chlamydiota > Chlamydia)
The steps and any description are KEGG's general ones. This genome's genes are matched to them by orthology.
Class: Pathway map

Shikimate pathway, phosphoenolpyruvate + erythrose-4P => chorismate (module M00022, complete in this genome):
Step 1: Phosphoenolpyruvate + D-Erythrose 4-phosphate => 2-Dehydro-3-deoxy-D-arabino-heptonate 7-phosphate. Phosphoenolpyruvate + D-Erythrose 4-phosphate + H2O <=> 2-Dehydro-3-deoxy-D-arabino-heptonate 7-phosphate + Orthophosphate (R01826, EC 2.5.1.54). Catalysed by 3-deoxy-7-phosphoheptulonate synthase: aroF (CPS0D_0291).
Step 2: 2-Dehydro-3-deoxy-D-arabino-heptonate 7-phosphate => 3-Dehydroquinate. 2-Dehydro-3-deoxy-D-arabino-heptonate 7-phosphate <=> 3-Dehydroquinate + Orthophosphate (R03083, EC 4.2.3.4). Catalysed by 3-dehydroquinate synthase: aroB (CPS0D_0785).
Step 3: 3-Dehydroquinate => 3-Dehydroshikimate. 3-Dehydroquinate <=> 3-Dehydroshikimate + H2O (R03084, EC 4.2.1.10). Catalysed by 3-dehydroquinate dehydratase / shikimate dehydrogenase: aroE (CPS0D_0786).
Step 4: 3-Dehydroshikimate => Shikimate. Shikimate + NADP+ <=> 3-Dehydroshikimate + NADPH + H+ (R02413, EC 1.1.1.25). Catalysed by 3-dehydroquinate dehydratase / shikimate dehydrogenase: aroE.
Step 5: Shikimate => Shikimate 3-phosphate. ATP + Shikimate <=> ADP + Shikimate 3-phosphate (R02412, EC 2.7.1.71). Catalysed by shikimate kinase: CPS0D_0783.
Step 6: Shikimate 3-phosphate => 5-O-(1-Carboxyvinyl)-3-phosphoshikimate. Phosphoenolpyruvate + Shikimate 3-phosphate <=> Orthophosphate + 5-O-(1-Carboxyvinyl)-3-phosphoshikimate (R03460, EC 2.5.1.19). Catalysed by 3-phosphoshikimate 1-carboxyvinyltransferase: aroA (CPS0D_0782).
Step 7: 5-O-(1-Carboxyvinyl)-3-phosphoshikimate => Chorismate. 5-O-(1-Carboxyvinyl)-3-phosphoshikimate <=> Chorismate + Orthophosphate (R01714, EC 4.2.3.5). Catalysed by chorismate synthase: aroC (CPS0D_0784).

Glycolysis, core module involving three-carbon compounds (module M00002, complete in this genome):
Step 1: Glycerone phosphate <=> D-Glyceraldehyde 3-phosphate. D-Glyceraldehyde 3-phosphate <=> Glycerone phosphate (R01015, EC 5.3.1.1). Catalysed by triosephosphate isomerase (TIM): tpiA (CPS0D_0348).
Step 2: D-Glyceraldehyde 3-phosphate <=> 3-Phospho-D-glyceroyl phosphate. D-Glyceraldehyde 3-phosphate + Orthophosphate + NAD+ <=> 3-Phospho-D-glyceroyl phosphate + NADH + H+ (R01061, EC 1.2.1.12). Catalysed by glyceraldehyde 3-phosphate dehydrogenase (phosphorylating): gap (CPS0D_0129).
Step 3: 3-Phospho-D-glyceroyl phosphate <=> 3-Phospho-D-glycerate. ATP + 3-Phospho-D-glycerate <=> ADP + 3-Phospho-D-glyceroyl phosphate (R01512, EC 2.7.2.3). Catalysed by phosphoglycerate kinase: CPS0D_0073.
Step 4: 3-Phospho-D-glycerate <=> 2-Phospho-D-glycerate. 2-Phospho-D-glycerate <=> 3-Phospho-D-glycerate (R01518, EC 5.4.2.11). Catalysed by 2,3-bisphosphoglycerate-dependent phosphoglycerate mutase: CPS0D_0976.
Step 5: 2-Phospho-D-glycerate <=> Phosphoenolpyruvate. 2-Phospho-D-glycerate <=> Phosphoenolpyruvate + H2O (R00658, EC 4.2.1.11). Catalysed by enolase 1/2/3: eno (CPS0D_1038).
Step 6: Phosphoenolpyruvate => Pyruvate. ATP + Pyruvate <=> ADP + Phosphoenolpyruvate (R00200, EC 2.7.1.40). Catalysed by pyruvate kinase: pyk (CPS0D_0732).

Pentose phosphate pathway, non-oxidative phase, fructose-6P => ribose-5P (module M00007, complete in this genome):
Step 1: D-Fructose 6-phosphate + D-Glyceraldehyde 3-phosphate <=> D-Erythrose 4-phosphate + D-Xylulose 5-phosphate (R01067, EC 2.2.1.1). Catalysed by transketolase: tkt (CPS0D_0939).
Step 2: D-Erythrose 4-phosphate + D-Fructose 6-phosphate <=> Sedoheptulose 7-phosphate + D-Glyceraldehyde 3-phosphate. Sedoheptulose 7-phosphate + D-Glyceraldehyde 3-phosphate <=> D-Erythrose 4-phosphate + D-Fructose 6-phosphate (R08575, EC 2.2.1.2). Catalysed by transaldolase: tal (CPS0D_0747).
Step 3: Sedoheptulose 7-phosphate + D-Glyceraldehyde 3-phosphate <=> D-Ribose 5-phosphate + D-Xylulose 5-phosphate (R01641, EC 2.2.1.1). Catalysed by transketolase: tkt.
Step 4: D-Xylulose 5-phosphate <=> D-Ribulose 5-phosphate. D-Ribulose 5-phosphate <=> D-Xylulose 5-phosphate (R01529, EC 5.1.3.1). Catalysed by ribulose-phosphate 3-epimerase: rpe (CPS0D_0602).
Step 5: D-Ribulose 5-phosphate <=> D-Ribose 5-phosphate. D-Ribose 5-phosphate <=> D-Ribulose 5-phosphate (R01056, EC 5.3.1.6). Catalysed by ribose 5-phosphate isomerase A: rpiA (CPS0D_0690).

Lysine biosynthesis, DAP aminotransferase pathway, aspartate => lysine (module M00527, partly present):
Step 1: L-Aspartate => 4-Phospho-L-aspartate. ATP + L-Aspartate <=> ADP + 4-Phospho-L-aspartate (R00480, EC 2.7.2.4). Catalysed by aspartate kinase: CPS0D_0770.
Step 2: 4-Phospho-L-aspartate => L-Aspartate 4-semialdehyde. L-Aspartate 4-semialdehyde + Orthophosphate + NADP+ <=> 4-Phospho-L-aspartate + NADPH + H+ (R02291, EC 1.2.1.11). Catalysed by aspartate-semialdehyde dehydrogenase: asd (CPS0D_0771).
Step 3: L-Aspartate 4-semialdehyde => (2S,4S)-4-Hydroxy-2,3,4,5-tetrahydrodipicolinate. L-Aspartate 4-semialdehyde + Pyruvate <=> (2S,4S)-4-Hydroxy-2,3,4,5-tetrahydrodipicolinate + H2O (R10147, EC 4.3.3.7). Catalysed by 4-hydroxy-tetrahydrodipicolinate synthase: dapA (CPS0D_0769).
Step 4: (2S,4S)-4-Hydroxy-2,3,4,5-tetrahydrodipicolinate => 2,3,4,5-Tetrahydrodipicolinate. 2,3,4,5-Tetrahydrodipicolinate + NAD+ + H2O <=> (2S,4S)-4-Hydroxy-2,3,4,5-tetrahydrodipicolinate + NADH + H+ (R04198, EC 1.17.1.8). Catalysed by 4-hydroxy-tetrahydrodipicolinate reductase: CPS0D_0772. Alternatively: 2,3,4,5-Tetrahydrodipicolinate + NADP+ + H2O <=> (2S,4S)-4-Hydroxy-2,3,4,5-tetrahydrodipicolinate + NADPH + H+ (R04199, EC 1.17.1.8). Catalysed by 4-hydroxy-tetrahydrodipicolinate reductase: CPS0D_0772.
Step 5: 2,3,4,5-Tetrahydrodipicolinate => LL-2,6-Diaminoheptanedioate. LL-2,6-Diaminoheptanedioate + 2-Oxoglutarate <=> 2,3,4,5-Tetrahydrodipicolinate + L-Glutamate + H2O (R07613, EC 2.6.1.83). Catalysed by LL-diaminopimelate aminotransferase: CPS0D_0279.
Step 6: LL-2,6-Diaminoheptanedioate <=> meso-2,6-Diaminoheptanedioate (R02735, EC 5.1.1.7). Catalysed by diaminopimelate epimerase: dapF (CPS0D_0255).
Step 7: meso-2,6-Diaminoheptanedioate => L-Lysine. Reaction R00451. No gene is listed for this step.

Further reactions:
- D-Fructose 6-phosphate <=> D-Fructose 1,6-bisphosphate. ATP + D-Fructose 6-phosphate <=> ADP + D-Fructose 1,6-bisphosphate (R00756, EC 2.7.1.11). Catalysed by 6-phosphofructokinase 1: CPS0D_0655.
- D-Fructose 1,6-bisphosphate <=> D-Glyceraldehyde 3-phosphate. D-Fructose 1,6-bisphosphate <=> Glycerone phosphate + D-Glyceraldehyde 3-phosphate (R01068, EC 4.1.2.13). Catalysed by fructose-bisphosphate aldolase, class I: CPS0D_0547.
- Phenylpyruvate => L-Phenylalanine. L-Phenylalanine + 2-Oxoglutarate <=> Phenylpyruvate + L-Glutamate (R00694, EC 2.6.1.1). Catalysed by aspartate aminotransferase: CPS0D_0006.
- 3-(4-Hydroxyphenyl)pyruvate => L-Tyrosine. L-Tyrosine + 2-Oxoglutarate <=> 3-(4-Hydroxyphenyl)pyruvate + L-Glutamate (R00734, EC 2.6.1.1). Catalysed by aspartate aminotransferase: CPS0D_0006.
- L-Aspartate <=> Oxaloacetate. L-Aspartate + 2-Oxoglutarate <=> Oxaloacetate + L-Glutamate (R00355, EC 2.6.1.1). Catalysed by aspartate aminotransferase: CPS0D_0006.
- Glycine <=> L-Serine. 5,10-Methylenetetrahydrofolate + Glycine + H2O <=> Tetrahydrofolate + L-Serine (R00945, EC 2.1.2.1). Catalysed by glycine hydroxymethyltransferase: CPS0D_0253.

Modules complete in this genome:
- Shikimate pathway, phosphoenolpyruvate + erythrose-4P => chorismate (M00022)
- Glycolysis, core module involving three-carbon compounds (M00002)
- Pentose phosphate pathway, non-oxidative phase, fructose-6P => ribose-5P (M00007)
